One subsystem of AGORA2 Blautia nov ERR1022294, a genome-scale metabolic model of Blautia nov ERR1022294, version 2.01: 5 reactions and 10 genes.

1. glutamate racemase, EC 5.1.1.3
   D-Glutamate ⇌ L-glutamate  (cytosol)
   Genes: ERR1022294.contigs.RAST.CDS.3267
   MetaNetX MNXR31606

2. Glutamine Synthetase, EC 6.3.1.2
   ATP + L-glutamate + Ammonium → ADP + L-glutamine + H+ + phosphate  (cytosol)
   Genes: (ERR1022294.contigs.RAST.CDS.668 or ERR1022294.contigs.RAST.CDS.475) or ERR1022294.contigs.RAST.CDS.448
   Rhea 16172; KEGG R00253; MetaNetX MNXR100024

3. glutaminase, EC 1.4.1.13, 1.4.7.1, 3.5.1.2, 3.5.1.38, 4.3.3.6, 6.3.4.2, 6.3.5.2, 6.3.5.4, 6.3.5.5
   L-glutamine + H2O → L-glutamate + Ammonium  (cytosol)
   Genes: ERR1022294.contigs.RAST.CDS.3691
   Rhea 15892; KEGG R00256; MetaNetX MNXR100030

4. glutamate dehydrogenase (NADP), EC 1.4.1.4
   L-glutamate + H2O + NADP+ ⇌ 2-Oxoglutarate + H+ + NADPH + Ammonium  (cytosol)
   Genes: ERR1022294.contigs.RAST.CDS.157
   MetaNetX MNXR82980

5. L-Glutamate:NADP+ oxidoreductase (transaminating), EC 1.4.1.13
   2 L-glutamate + NADP+ ⇌ 2-Oxoglutarate + L-glutamine + H+ + NADPH  (cytosol)
   Genes: (ERR1022294.contigs.RAST.CDS.3021 or ERR1022294.contigs.RAST.CDS.466) and (ERR1022294.contigs.RAST.CDS.1635 or ERR1022294.contigs.RAST.CDS.467)
   MetaNetX MNXR31609

Subsystem: Glutamate metabolism